Transport, Outer Membrane Porin in an organism or community that the file does not name
Subsystem of ModelinRefCondition_dcamp (SystemsBioinformatics/cbmpy), a genome-scale metabolic model of an organism or community that the file does not name. It holds 44 reactions.
The model file names no subsystems; reactions are grouped by the subsystem or pathway that their identifiers have in BiGG, VMH, KEGG or MetaCyc, so a group may be only a fragment of its pathway.

1. calcium (Ca+2) transport via diffusion (extracellular to periplasm) (CA2tex), EC 3.6.3.8
   Calcium [extracellular space] ⇌ Calcium [periplasm]

2. L-glutamate transport via diffusion (extracellular to periplasm) (GLUtex)
   L-Glutamate [extracellular space] ⇌ L-Glutamate [periplasm]

3. Glycine transport via diffusion (extracellular to periplasm) (GLYtex)
   Glycine [extracellular space] ⇌ Glycine [periplasm]

4. L-glutamine transport via diffusion (extracellular to periplasm) (GLNtex)
   L-Glutamine [extracellular space] ⇌ L-Glutamine [periplasm]

5. iron (II) transport via diffusion (extracellular to periplasm) (FE2tex)
   Fe2+ [extracellular space] ⇌ Fe2+ [periplasm]

6. molybdate transport via diffusion (extracellular to periplasm) (MOBDtex)
   Molybdate [extracellular space] ⇌ Molybdate [periplasm]

7. H2O transport via diffusion (extracellular to periplasm) (H2Otex)
   H2O [extracellular space] ⇌ H2O [periplasm]

8. proton transport via diffusion (extracellular to periplasm) (Htex)
   H+ [extracellular space] ⇌ H+ [periplasm]

9. Malate transport via diffusion (extracellular to periplasm) (MALtex)
   L-Malate [extracellular space] ⇌ L-Malate [periplasm]

10. pyruvate transport via diffusion (extracellular to periplasm) (PYRtex)
   Pyruvate [extracellular space] ⇌ Pyruvate [periplasm]

11. alpha-ketoglutarate transport via diffusion (extracellular to periplasm) (AKGtex)
   2-Oxoglutarate [extracellular space] ⇌ 2-Oxoglutarate [periplasm]

12. hydrogen transport (H2tex)
   H2 [extracellular space] ⇌ H2 [periplasm]

13. sucrose transport transport via diffusion (extracellular to periplasm) (SUCRtex)
   Sucrose [extracellular space] ⇌ Sucrose [periplasm]

14. glucose transport via diffusion (extracellular to periplasm) (GLCtex)
   D-Glucose [extracellular space] ⇌ D-Glucose [periplasm]

15. L-leucine transport via diffusion (extracellular to periplasm) (LEUtex)
   L-Leucine [extracellular space] ⇌ L-Leucine [periplasm]

16. copper (Cu+2) transport via diffusion (extracellular to periplasm) (CU2tex)
   Cu2+ [extracellular space] ⇌ Cu2+ [periplasm]

17. L-alanine transport via diffusion (extracellular to periplasm) (ALAtex)
   L-Alanine [extracellular space] ⇌ L-Alanine [periplasm]

18. ammonia transport via diffusion (extracellular to periplasm) (NH4tex)
   Ammonium [extracellular space] ⇌ Ammonium [periplasm]

19. L-arginine transport via diffusion (extracellular to periplasm) (ARGtex)
   L-Arginine [extracellular space] ⇌ L-Arginine [periplasm]

20. sulfate transport via diffusion (extracellular to periplasm) (SO4tex)
   Sulfate [extracellular space] ⇌ Sulfate [periplasm]

21. spermidine transport via diffusion (extracellular to periplasm) (SPMDtex)
   Spermidine [extracellular space] ⇌ Spermidine [periplasm]

22. L-proline transport via diffusion (extracellular to periplasm) (PROtex)
   L-Proline [extracellular space] ⇌ L-Proline [periplasm]

23. putrescine transport via diffusion (extracellular to periplasm) (PTRCtex)
   Putrescine [extracellular space] ⇌ Putrescine [periplasm]

24. Ethanol transport via diffusion (extracellular to periplasm) (ETOHtex)
   Ethanol [extracellular space] ⇌ Ethanol [periplasm]

25. L-histidine transport via diffusion (extracellular to periplasm) (HIStex)
   L-Histidine [extracellular space] ⇌ L-Histidine [periplasm]

26. oxygen transport via diffusion (extracellular to periplasm) (O2tex)
   O2 [extracellular space] ⇌ O2 [periplasm]

27. iron (III) transport via diffusion (extracellular to periplasm) (FE3tex)
   Fe3+ [extracellular space] ⇌ Fe3+ [periplasm]

28. acetate transport via diffusion (extracellular to periplasm) (ACtex)
   Acetate [extracellular space] ⇌ Acetate [periplasm]

29. Manganese (Mn+2) transport via diffusion (extracellular to periplasm) (MNtex)
   Mn2+ [extracellular space] ⇌ Mn2+ [periplasm]

30. sodium transport via diffusion (extracellular to periplasm) (NAtex)
   Sodium [extracellular space] ⇌ Sodium [periplasm]

31. L-lysine transport via diffusion (extracellular to periplasm) (LYStex)
   L-Lysine [extracellular space] ⇌ L-Lysine [periplasm]

32. Urea transport via diffusion (extracellular to periplasm) (UREAtex)
   Urea [extracellular space] ⇌ Urea [periplasm]

33. nitrate transport via diffusion (extracellular to periplasm) (NO3tex)
   Nitrate [extracellular space] ⇌ Nitrate [periplasm]

34. fumarate transport via diffusion (extracellular to periplasm) (FUMtex)
   Fumarate [extracellular space] ⇌ Fumarate [periplasm]

35. D-fructose transport via diffusion (extracellular to periplasm) (FRUtex)
   D-Fructose [extracellular space] ⇌ D-Fructose [periplasm]

36. cobalt (Co+2) transport via diffusion (extracellular to periplasm) (COBALT2tex)
   Co2+ [extracellular space] ⇌ Co2+ [periplasm]

37. succinate transport via diffusion (extracellular to periplasm) (SUCCtex)
   Succinate [extracellular space] ⇌ Succinate [periplasm]

38. Cyanate transport via diffusion (extracellular to periplasm) (CYNTtex)
   Cyanate [extracellular space] ⇌ Cyanate [periplasm]

39. phosphate transport via diffusion (extracellular to periplasm) (PItex)
   Phosphate [extracellular space] ⇌ Phosphate [periplasm]

40. citrate transport via diffusion (extracellular to periplasm) (CITtex)
   Citrate [extracellular space] ⇌ Citrate [periplasm]

41. L-serine transport via diffusion (extracellular to periplasm) (SERtex)
   L-Serine [extracellular space] ⇌ L-Serine [periplasm]

42. CO2 transport via diffusion (extracellular to periplasm) (CO2tex)
   CO2 [extracellular space] ⇌ CO2 [periplasm]

43. zinc (Zn+2) transport via diffusion (extracellular to periplasm) (Zn2tex)
   Zinc [extracellular space] ⇌ Zinc [periplasm]

44. magnesium (Mg+2) transport via diffusion (extracellular to periplasm) (MG2tex)
   magnesium [extracellular space] ⇌ magnesium [periplasm]